One subsystem of KBase model GCF_000225325.1, a genome-scale metabolic model of Fructilactobacillus sanfranciscensis TMW 1.1304: 7 reactions and 4 genes.
The model file names no subsystems; reactions are grouped by the subsystem or pathway that their identifiers have in BiGG, VMH, KEGG or MetaCyc, so a group may be only a fragment of its pathway.

1. Methylthioadenosine methylthioribohydrolase, EC 3.2.2.16, 3.2.2.9
   H2O + 5-Methylthioadenosine <-> Adenine + 5-Methylthio-D-ribose  (cytosol)
   Genes: LSA_RS04950

2. S-Adenosyl-L-homocysteine homocysteinylribohydrolase, EC 3.2.2.9
   H2O + S-Adenosyl-homocysteine <-> Adenine + S-Ribosylhomocysteine  (cytosol)
   Genes: LSA_RS04950

3. 5-Methyltetrahydrofolate:L-homocysteine S-methyltransferase, EC 2.1.1.13
   Homocysteine + 5-Methyltetrahydrofolate -> L-Methionine + Tetrahydrofolate  (cytosol)

4. S-Adenosyl-L-methionine:L-homocysteine S-methyltransferase, EC 2.1.1.10
   S-Adenosyl-L-methionine + Homocysteine <-> S-Adenosyl-homocysteine + L-Methionine + H+  (cytosol)
   Genes: LSA_RS02315

5. ATP:L-methionine S-adenosyltransferase, EC 2.5.1.6
   H2O + ATP + L-Methionine -> Phosphate + PPi + S-Adenosyl-L-methionine + H+  (cytosol)
   Genes: LSA_RS04160

6. L-methionine:oxidized-thioredoxin S-oxidoreductase, EC 1.8.4.13, 1.8.4.14
   H2O + L-Methionine + trdox <-> L-Methionine S-oxide + trdrd  (cytosol)
   Genes: LSA_RS03595

7. L-Cysteine hydrogen-sulfide-lyase (deaminating; pyruvate-forming), EC 4.1.99.1, 4.4.1.1, 4.4.1.28
   NH3 + Pyruvate + H+ + H2S -> H2O + L-Cysteine  (cytosol)

Genes: LSA_RS04950, LSA_RS02315, LSA_RS04160, LSA_RS03595

Subsystem: Cysteine and methionine metabolism